One subsystem of 29394.120 (emmamglass/ProbioticsAndWomensHealth), a genome-scale metabolic model of Dolosigranulum pigrum: 7 reactions and 11 genes.
The model file names no subsystems; reactions are grouped by the subsystem or pathway that their identifiers have in BiGG, VMH, KEGG or MetaCyc, so a group may be only a fragment of its pathway.
Gene identifiers with a prefix, such as marr:BKP56_04520, appear to be sequence matches in KEGG and can belong to other species.

1. Undecaprenyl-diphosphate phosphohydrolase, EC 3.6.1.27
   Bactoprenyl diphosphate + H2O => Phosphate + 2 H+ + Undecaprenylphosphate  (cytosol)
   Genes: marr:BKP56_04520 or dpm:FNV33_03155

2. Udpmurac(Oyl-L-Ala-D-Gamma-Glu-L-Lys-D-Ala-D-Ala):Undecaprenyl-Phosphate Phospho-N-Acetylmuramoyl-Pentapeptide-Transferase, EC 2.7.8.13
   Undecaprenylphosphate + UDPMurAc(oyl-L-Ala-D-gamma-Glu-L-Lys-D-Ala-D-Ala) <=> MurAc(oyl-L-Ala-D-gamma-Glu-L-Lys-D-Ala-D-Ala)-diphospho- undecaprenol + UMP  (cytosol)
   Genes: dpm:FNV33_06365

3. Udp-N-Acetylmuramoyl-L-Alanyl-Gamma-D-Glutamyl-Meso-2,6-Diaminopimeloyl-D-Alanyl-D-Alanine:Undecaprenyl-Phosphate Phospho-N-Acetylmuramoyl-Pentapeptide-Transferase, EC 2.7.8.13
   UDP-N-acetylmuramoyl-L-alanyl-D-glutamyl-6-carboxy-L-lysyl-D-alanyl- D-alanine + Undecaprenylphosphate <=> Undecaprenyl-diphospho-N-acetylmuramoyl-L-alanyl-D-glutamyl-meso-2-6-diaminopimeloyl-D-alanyl-D-alanine + UMP  (cytosol)
   Genes: dpm:FNV33_06365

4. Udp-N-Acetyl-D-Glucosamine:Undecaprenyl-Diphospho-N-Acetylmuramoyl-L-Alanyl-Gamma-D-Glutamyl-Meso-2,6-Diaminopimeloyl-D-Alanyl-D-Alanine 4-Beta-N-Acetylglucosaminlytransferase, EC 2.4.1.227
   Undecaprenyl-diphospho-N-acetylmuramoyl-L-alanyl-D-glutamyl-meso-2-6-diaminopimeloyl-D-alanyl-D-alanine + UDP-N-acetylglucosamine <=> Undecaprenyl-diphospho-N-acetylmuramoyl--N-acetylglucosamine-L-ala-D-glu-meso-2-6-diaminopimeloyl-D-ala-D-ala + UDP  (cytosol)
   Genes: dpm:FNV33_06355 or lxy:O159_16300

5. Udp-N-Acetyl-D-Glucosamine:N-Acetyl-Alpha-D-Muramyl(Oyl-L-Ala-Gamma-D-Glu-L-Lys-D-Ala-D-Ala)-Diphosphoundecaprenol 4-Beta-N-Acetylglucosaminlytransferase, EC 2.4.1.227
   UDP-N-acetylglucosamine + MurAc(oyl-L-Ala-D-gamma-Glu-L-Lys-D-Ala-D-Ala)-diphospho- undecaprenol <=> Undecaprenyl-diphospho-N-acetylmuramoyl-(N-acetylglucosamine)-L-alanyl-gamma-D-glutamyl-L-lysyl-D-alanyl-D-alanine + UDP  (cytosol)
   Genes: dpm:FNV33_06355 or lxy:O159_16300

6. Udp-N-Acetylmuramoyl-L-Alanyl-D-Glutamate:L-Lysine Gamma-Ligase (Adp-Forming), EC 6.3.2.7
   L-Lysine + ATP + UDP-N-acetylmuramoyl-L-alanyl-D-glutamate => UDP-N-acetylmuramoyl-L-alanyl-D-glutamyl-L-lysine + ADP + Phosphate + H+  (cytosol)
   Genes: dpm:FNV33_08880

7. Udp-N-Acetylmuramoyl-L-Alanyl-D-Glutamyl-L-Lysine:Alanyl-D-Alanine Ligase (Adp-Forming), EC 6.3.2.10
   UDP-N-acetylmuramoyl-L-alanyl-D-glutamyl-L-lysine + ATP + Ala-Ala <=> UDP-N-acetylmuramoyl-L-alanyl-D-glutamyl-L-lysyl-D-alanyl-D-alanine + ADP + Phosphate + H+  (cytosol)
   Genes: slac:SKTS_14590 or hmo:HM1_1592 or paej:H70737_23150 or mmc:Mmcs_4665 or dpm:FNV33_02330

Genes: dpm:FNV33_06365, slac:SKTS_14590, hmo:HM1_1592, paej:H70737_23150, mmc:Mmcs_4665, dpm:FNV33_02330, marr:BKP56_04520, dpm:FNV33_03155, dpm:FNV33_06355, lxy:O159_16300, dpm:FNV33_08880

Subsystem: Peptidoglycan biosynthesis